ModelinRefCondition_utp_c (bgoli/cbmpy-dev): Nitrogen metabolism
Organism: an organism or community that the file does not name
5 reactions.
The model file names no subsystems; reactions are grouped by the subsystem or pathway that their identifiers have in BiGG, VMH, KEGG or MetaCyc, so a group may be only a fragment of its pathway.

reaction | equation | compartment | EC | gene rule | PMID
NAR_syn: ferredoxin-nitrate reductase | 2 H+ + 2 Reduced ferredoxin + Nitrate → H2O + 2 Oxidized ferredoxin + Nitric acid | cytosol | 1.7.7.2 | - | -
NOR_syn: Ferredoxin-Nitrite Reductase | 8 H+ + 6 Reduced ferredoxin + Nitric acid → 2 H2O + Ammonium + 6 Oxidized ferredoxin | cytosol | 1.7.7.1 | - | -
CYNTAH: Cyanate aminohydrolase | 3 H+ + Bicarbonate + Cyanate → 2 CO2 + Ammonium | cytosol | 4.2.1.104 | - | -
GLMS_syn: L-glutamate_ferredoxin oxidoreductase | 2 H+ + 2-Oxoglutarate + L-Glutamine + 2 Reduced ferredoxin → 2 L-Glutamate + 2 Oxidized ferredoxin | cytosol | 1.4.7.1 | - | -
GLYCL_2: glycine cleavage system, cytosol | Nicotinamide adenine dinucleotide - reduced + CO2 + Ammonium + 5,10-Methylenetetrahydrofolate → Nicotinamide adenine dinucleotide + 5,6,7,8-Tetrahydrofolate + Glycine | cytosol | 1.4.4.2, 1.8.1.4, 2.1.2.10 | - | -